NP_bin_50_pep (JianfengLiu1/Biohydrogen_GEMs_iMeta): Purine metabolism
Organism: an organism or community that the file does not name
3 reactions and 2 genes.
The model file names no subsystems; reactions are grouped by the subsystem or pathway that their identifiers have in BiGG, VMH, KEGG or MetaCyc, so a group may be only a fragment of its pathway.

1. AP3S
   ADP + ATP + 4 H+ -> P1,P3-Bis(5-adenosyl) triphosphate + Diphosphate  (cytosol)
   Genes: NP_bin_50_GM000762

2. TPHAP
   H2O + P1,P3-Bis(5-adenosyl) triphosphate -> ADP + AMP + 5 H+  (cytosol)

3. Deoxyguanosine kinase (DGNSK), EC 2.7.1.113, 2.7.1.145, 2.7.1.74
   ATP + Deoxyguanosine -> ADP + DGMP + H+  (cytosol)
   Genes: NP_bin_50_GM001249

Genes: NP_bin_50_GM000762, NP_bin_50_GM001249